beta-Lactam resistance - Dactylosporangium vinaceum NRRL B-16293
KEGG pathway dmat01501
Organism: Dactylosporangium vinaceum NRRL B-16293 (Prokaryotes > Bacteria > Actinomycetota > Dactylosporangium)
Derived from the reference map by orthology, which does not show that the pathway is active here.
Class: Human Diseases > Drug resistance: antimicrobial

Interactions and regulation (reference wiring, genes placed by orthology)
- Dmats_25860 [penP] inhibits beta-Lactam antibiotics.

Genes
- Dmats_07210: glycoside hydrolase family 3 protein [K01207; EC 3.2.1.52]
- Dmats_14245: glycoside hydrolase family 3 C-terminal domain-containing protein [K01207; EC 3.2.1.52]
- Dmats_36035: glycoside hydrolase family 3 protein [K01207; EC 3.2.1.52]
- Dmats_45140: glycoside hydrolase family 3 protein [K01207; EC 3.2.1.52]
- Dmats_25860: serine hydrolase [K17836; EC 3.5.2.6]
- Dmats_15580: RNA ligase RtcB family protein [K18148]
